Generated by homology with MetaCyc database (JunGeng/Microbiota-D3): TCA cycle IV (2-oxoglutarate decarboxylase)
Organism: Streptococcus mutans UA159
4 reactions and 3 genes.

1. citrate synthase (CITSYN-RXN), EC 2.3.3.16, 2.3.3.1
   acetyl-CoA + oxaloacetate + H2O -> citrate + CoA + H+  (system)
   Genes: NP_721099.1

2. citrate hydro-lyase;citrate dehydratase;citrate hydro-lyase (cis-aconitate-forming);aconitase;aconitate hydratase;Cytoplasmic aconitate hydratase (ACONITATEDEHYDR-RXN)
   citrate <-> cis-aconitate + H2O  (system)
   Genes: NP_721098.1

3. D-threo-isocitrate hydro-lyase (cis-aconitate-forming);aconitate hydratase;aconitase (ACONITATEHYDR-RXN)
   cis-aconitate + H2O <-> D-threo-isocitrate  (system)
   Genes: NP_721098.1

4. NADP+-dependent succinate-semialdehyde dehydrogenase;succinate semialdehyde dehydrogenase;succinate-semialdehyde dehydrogenase (NADP+) (SUCCSEMIALDDEHYDROG-RXN), EC 1.2.1.79
   NADP+ + succinate semialdehyde + H2O -> NADPH + 2 H+ + succinate  (system)
   Genes: NP_722413.1

Genes: NP_721099.1, NP_721098.1, NP_722413.1